# Metabolic pathways - Streptococcus suis S735 (serotype 2) (part 3 of 5)
KEGG pathway sup01100
Organism: Streptococcus suis S735 (serotype 2) (Prokaryotes > Bacteria > Bacilli > Streptococcus)
The steps and any description are KEGG's general ones. This genome's genes are matched to them by orthology.

## Pimeloyl-ACP biosynthesis, BioC-BioH pathway, malonyl-ACP => pimeloyl-ACP (module M00572, partly present)
Step 6: Glutaryl-[acp] methyl ester <=> 3-Ketopimeloyl-[acp] methyl ester. Glutaryl-[acp] methyl ester + Malonyl-[acyl-carrier protein] <=> 3-Ketopimeloyl-[acp] methyl ester + CO2 + Acyl-carrier protein (R10119, EC 2.3.1.179). Catalysed by 3-oxoacyl-[acyl-carrier-protein] synthase II: YYK_07685.
Step 7: 3-Ketopimeloyl-[acp] methyl ester <=> 3-Hydroxypimeloyl-[acp] methyl ester. 3-Ketopimeloyl-[acp] methyl ester + NADPH + H+ <=> 3-Hydroxypimeloyl-[acp] methyl ester + NADP+ (R10120, EC 1.1.1.100). Catalysed by 3-oxoacyl-[acyl-carrier protein] reductase: fabG.
Step 8: 3-Hydroxypimeloyl-[acp] methyl ester <=> Enoylpimeloyl-[acp] methyl ester. 3-Hydroxypimeloyl-[acp] methyl ester <=> Enoylpimeloyl-[acp] methyl ester + H2O (R10121, EC 4.2.1.59). Catalysed by 3-hydroxyacyl-[acyl-carrier-protein] dehydratase: YYK_07675.
Step 9: Enoylpimeloyl-[acp] methyl ester <=> Pimeloyl-[acyl-carrier protein] methyl ester. Reaction R10122. No gene is listed for this step.
Step 10: Pimeloyl-[acyl-carrier protein] methyl ester <=> Pimeloyl-[acyl-carrier protein]. Reaction R09725. No gene is listed for this step.

## Glucuronate degradation, glucuronate => pyruvate + glyceraldehyde-3P (module M00061, partly present)
Step 1: D-Glucuronate <=> D-Fructuronate (R01482, EC 5.3.1.12). Catalysed by glucuronate isomerase: YYK_04765.
Step 2: D-Fructuronate <=> D-Mannonate. Reaction R02454. No gene is listed for this step.
Step 3: D-Mannonate <=> 2-Dehydro-3-deoxy-D-gluconate. D-Mannonate <=> 2-Dehydro-3-deoxy-D-gluconate + H2O (R05606, EC 4.2.1.8). Catalysed by mannonate dehydratase: YYK_04760.
Step 4: 2-Dehydro-3-deoxy-D-gluconate <=> 2-Dehydro-3-deoxy-6-phospho-D-gluconate. ATP + 2-Dehydro-3-deoxy-D-gluconate <=> ADP + 2-Dehydro-3-deoxy-6-phospho-D-gluconate (R01541, EC 2.7.1.45). Catalysed by 2-dehydro-3-deoxygluconokinase: YYK_04785, YYK_05045.
Step 5: 2-Dehydro-3-deoxy-6-phospho-D-gluconate <=> Pyruvate + D-Glyceraldehyde 3-phosphate. 2-Dehydro-3-deoxy-6-phospho-D-gluconate <=> D-Glyceraldehyde 3-phosphate + Pyruvate (R05605, EC 4.1.2.14). Catalysed by 2-dehydro-3-deoxyphosphogluconate aldolase / (4S)-4-hydroxy-2-oxoglutarate aldolase: YYK_04770, YYK_05040.

## Adenine ribonucleotide degradation, AMP => Urate (module M00958, partly present)
Step 1: AMP <=> IMP. Reaction R00181. No gene is listed for this step.
Step 2: IMP <=> Inosine. IMP + H2O <=> Inosine + Orthophosphate (R01126, EC 3.1.3.5). Catalysed by 5'-nucleotidase: YYK_06440; 2',3'-cyclic-nucleotide 2'-phosphodiesterase / 3'-nucleotidase / 5'-nucleotidase: YYK_04070; 5'-nucleotidase / UDP-sugar diphosphatase: YYK_09160.
Step 3: From the substrate of step 1: AMP <=> Adenosine. AMP + H2O <=> Adenosine + Orthophosphate (R00183, EC 3.1.3.5). Catalysed by 5'-nucleotidase: YYK_06440; 2',3'-cyclic-nucleotide 2'-phosphodiesterase / 3'-nucleotidase / 5'-nucleotidase: YYK_04070; 5'-nucleotidase / UDP-sugar diphosphatase: YYK_09160.
Step 4: Adenosine <=> Inosine. Adenosine + H2O <=> Inosine + Ammonia (R01560, EC 3.5.4.4). Catalysed by adenosine deaminase: YYK_02330.
Step 5: Inosine <=> Hypoxanthine. Inosine + Orthophosphate <=> Hypoxanthine + alpha-D-Ribose 1-phosphate (R01863, EC 2.4.2.1). Catalysed by purine-nucleoside phosphorylase: YYK_06080; purine-nucleoside phosphorylase: deoD (YYK_06075).
Step 6: Hypoxanthine <=> Xanthine. Reaction R01768 or R01769. No gene is listed for this step.
Step 7: Xanthine <=> Urate. Reaction R02103 or R02107. No gene is listed for this step.

## Phenylalanine biosynthesis, chorismate => phenylpyruvate => phenylalanine (module M00024, partly present)
Step 1: Chorismate <=> Prephenate (R01715, EC 5.4.99.5). Catalysed by chorismate mutase: YYK_06430.
Step 2: Prephenate <=> Phenylpyruvate. Prephenate <=> Phenylpyruvate + H2O + CO2 (R01373, EC 4.2.1.51). Catalysed by prephenate dehydratase: YYK_02640.
Step 3: Phenylpyruvate <=> L-Phenylalanine. L-Phenylalanine + 2-Oxoglutarate <=> Phenylpyruvate + L-Glutamate (R00694, EC 2.6.1.9). Catalysed by histidinol-phosphate aminotransferase: YYK_03660.

## Tyrosine biosynthesis, chorismate => HPP => tyrosine (module M00025, partly present)
Step 1: Chorismate <=> Prephenate. Reaction R01715 (YYK_06430), as in step 1 of module M00024.
Step 2: Prephenate <=> 3-(4-Hydroxyphenyl)pyruvate. Prephenate + NAD+ <=> 3-(4-Hydroxyphenyl)pyruvate + CO2 + NADH + H+ (R01728, EC 1.3.1.12). Catalysed by prephenate dehydrogenase: YYK_05220.
Step 3: 3-(4-Hydroxyphenyl)pyruvate <=> L-Tyrosine. L-Tyrosine + 2-Oxoglutarate <=> 3-(4-Hydroxyphenyl)pyruvate + L-Glutamate (R00734, EC 2.6.1.9). Catalysed by histidinol-phosphate aminotransferase: YYK_03660.

## Isoleucine biosynthesis, pyruvate => 2-oxobutanoate (module M00535, partly present)
Step 1: Pyruvate <=> (R)-2-Methylmalate. Reaction R07399. No gene is listed for this step.
Step 2: (R)-2-Methylmalate <=> 2-Methylmaleate. (R)-2-Methylmalate <=> 2-Methylmaleate + H2O (R03896, EC 4.2.1.35). Catalysed by 3-isopropylmalate/(R)-2-methylmalate dehydratase large subunit: YYK_08365; 3-isopropylmalate/(R)-2-methylmalate dehydratase small subunit: leuD.
Step 3: 2-Methylmaleate <=> D-erythro-3-Methylmalate. 2-Methylmaleate + H2O <=> D-erythro-3-Methylmalate (R03898, EC 4.2.1.35). Catalysed by 3-isopropylmalate/(R)-2-methylmalate dehydratase large subunit: YYK_08365; 3-isopropylmalate/(R)-2-methylmalate dehydratase small subunit: leuD.
Step 4: D-erythro-3-Methylmalate <=> 2-Oxobutanoate. 2-Oxobutanoate + CO2 + NADH + H+ <=> D-erythro-3-Methylmalate + NAD+ (R00994, EC 1.1.1.85). Catalysed by 3-isopropylmalate dehydrogenase: YYK_08370.

## Cysteine biosynthesis, methionine => cysteine (module M00609, partly present)
Step 1: L-Methionine <=> S-Adenosyl-L-methionine. Orthophosphate + Diphosphate + S-Adenosyl-L-methionine <=> ATP + L-Methionine + H2O (R00177, EC 2.5.1.6). Catalysed by S-adenosylmethionine synthetase: YYK_06840.
Step 2: S-Adenosyl-L-methionine <=> S-Adenosyl-L-homocysteine. Reaction R10404. No gene is listed for this step.
Step 3: S-Adenosyl-L-homocysteine <=> S-Ribosyl-L-homocysteine. S-Adenosyl-L-homocysteine + H2O <=> S-Ribosyl-L-homocysteine + Adenine (R00194, EC 3.2.2.9). Catalysed by adenosylhomocysteine nucleosidase: YYK_06635.
Step 4: S-Ribosyl-L-homocysteine <=> L-Homocysteine. S-Ribosyl-L-homocysteine <=> (S)-4,5-Dihydroxypentane-2,3-dione + L-Homocysteine (R01291, EC 4.4.1.21). Catalysed by S-ribosylhomocysteine lyase: YYK_01800.
Step 5: L-Homocysteine <=> L-Cystathionine. Reaction R10305. No gene is listed for this step.
Step 6: L-Cystathionine <=> L-Cysteine. Reaction R01001. No gene is listed for this step.

## Glutathione biosynthesis, glutamate => glutathione (module M00118, partly present)
Step 1: L-Glutamate <=> gamma-L-Glutamyl-L-cysteine. ATP + L-Glutamate + L-Cysteine <=> ADP + Orthophosphate + gamma-L-Glutamyl-L-cysteine (R00894, EC 6.3.2.2). Catalysed by glutamate---cysteine ligase: YYK_08465.
Step 2: gamma-L-Glutamyl-L-cysteine <=> Glutathione. ATP + gamma-L-Glutamyl-L-cysteine + Glycine <=> ADP + Orthophosphate + Glutathione (R00497, EC 6.3.2.3). Catalysed by glutamate---cysteine ligase / glutathione synthase: YYK_08465.

## Guanine ribonucleotide degradation, GMP => Urate (module M00959, partly present)
Step 1: GMP <=> Guanosine. GMP + H2O <=> Guanosine + Orthophosphate (R01227, EC 3.1.3.5). Catalysed by 5'-nucleotidase: YYK_06440; 2',3'-cyclic-nucleotide 2'-phosphodiesterase / 3'-nucleotidase / 5'-nucleotidase: YYK_04070; 5'-nucleotidase / UDP-sugar diphosphatase: YYK_09160.
Step 2: Guanosine <=> Guanine. Guanosine + Orthophosphate <=> Guanine + alpha-D-Ribose 1-phosphate (R02147, EC 2.4.2.1). Catalysed by purine-nucleoside phosphorylase: YYK_06080; purine-nucleoside phosphorylase: deoD.
Step 3: Guanine <=> Xanthine. Reaction R01676. No gene is listed for this step.
Step 4: Xanthine <=> Urate. Reaction R02103 or R02107. No gene is listed for this step.

## Further reactions
  3-Oxohexanoyl-CoA <=> Butanoyl-CoA + Acetyl-CoA. Acetyl-CoA + Butanoyl-CoA <=> CoA + 3-Oxohexanoyl-CoA (R01177, EC 2.3.1.9). Catalysed by acetyl-CoA C-acetyltransferase: YYK_06940.
  3-Oxopropanoate <=> 3-Hydroxypropanoate. 3-Hydroxypropanoate + NADP+ <=> 3-Oxopropanoate + NADPH + H+ (R09289, EC 1.1.1.-). Catalysed by 3-hydroxy acid dehydrogenase / malonic semialdehyde reductase: YYK_03815.
  2-Hydroxymuconate <=> gamma-Oxalocrotonate (R03966, EC 5.3.2.6). Catalysed by 4-oxalocrotonate tautomerase: YYK_03760.
  Acetaldehyde <=> Acetyl-CoA. Acetaldehyde + CoA + NAD+ <=> Acetyl-CoA + NADH + H+ (R00228, EC 1.2.1.10). Catalysed by acetaldehyde dehydrogenase / alcohol dehydrogenase: YYK_01220.
  2-Hydroxy-5-methyl-cis,cis-muconate <=> 2-Oxo-5-methyl-cis-muconate (R05389, EC 5.3.2.6). Catalysed by 4-oxalocrotonate tautomerase: YYK_03760.
  Phosphoenolpyruvate <=> Oxaloacetate. Orthophosphate + Oxaloacetate <=> H2O + Phosphoenolpyruvate + CO2 (R00345, EC 4.1.1.31). Catalysed by phosphoenolpyruvate carboxylase: YYK_02280.
  2-Oxoglutarate <=> L-Glutamate. L-Glutamate + NADP+ + H2O <=> 2-Oxoglutarate + Ammonia + NADPH + H+ (R00248, EC 1.4.1.4). Catalysed by glutamate dehydrogenase (NADP+): YYK_01090.
  D-Erythrose 4-phosphate + Glycerone phosphate <=> Sedoheptulose 1,7-bisphosphate. Sedoheptulose 1,7-bisphosphate <=> Glycerone phosphate + D-Erythrose 4-phosphate (R01829, EC 4.1.2.13). Catalysed by fructose-bisphosphate aldolase, class II: YYK_01470.
  5'-Methylthioadenosine <=> 5-Methylthio-D-ribose. 5'-Methylthioadenosine + H2O <=> Adenine + 5-Methylthio-D-ribose (R01401, EC 3.2.2.9). Catalysed by adenosylhomocysteine nucleosidase: YYK_06635.
  3-(Imidazol-4-yl)-2-oxopropyl phosphate <=> L-Histidinol phosphate. L-Histidinol phosphate + 2-Oxoglutarate <=> 3-(Imidazol-4-yl)-2-oxopropyl phosphate + L-Glutamate (R03243, EC 2.6.1.9). Catalysed by histidinol-phosphate aminotransferase: YYK_03660.
  D-Glycerate <=> 2-Phospho-D-glycerate. D-Glycerate + ATP <=> 2-Phospho-D-glycerate + ADP (R08572, EC 2.7.1.165). Catalysed by glycerate 2-kinase: YYK_06365.
  L-Glutamate <=> L-Glutamyl-tRNA(Glu). tRNA(Glu) + L-Glutamate + ATP <=> L-Glutamyl-tRNA(Glu) + Diphosphate + AMP (R05578, EC 6.1.1.24). Catalysed by nondiscriminating glutamyl-tRNA synthetase: gltX (YYK_08750).
  2-Phosphoglycolate <=> Glycolate. 2-Phosphoglycolate + H2O <=> Glycolate + Orthophosphate (R01334, EC 3.1.3.18). Catalysed by phosphoglycolate phosphatase: YYK_06370.
  Glycine <=> Ammonia. Glycine + Tetrahydrofolate + NAD+ <=> 5,10-Methylenetetrahydrofolate + Ammonia + CO2 + NADH + H+ (R01221, EC 1.4.1.27). Catalysed by dihydrolipoyl dehydrogenase: YYK_07840.
  Uridine <=> alpha-D-Ribose 1-phosphate. Uridine + Orthophosphate <=> Uracil + alpha-D-Ribose 1-phosphate (R01876, EC 2.4.2.2, 2.4.2.3). Catalysed by pyrimidine-nucleoside phosphorylase: YYK_04440; uridine phosphorylase: YYK_03290.
  5-Amino-6-(5'-phospho-D-ribitylamino)uracil <=> 5-Amino-6-(1-D-ribitylamino)uracil. 5-Amino-6-(5'-phospho-D-ribitylamino)uracil + H2O <=> 5-Amino-6-(1-D-ribitylamino)uracil + Orthophosphate (R07280, EC 3.1.3.104). Catalysed by 5-amino-6-(5-phospho-D-ribitylamino)uracil phosphatase: YYK_07585.
  Riboflavin <=> FMN. ATP + Riboflavin <=> ADP + FMN (R00549, EC 2.7.1.26). Catalysed by riboflavin kinase / FMN adenylyltransferase: YYK_04545.
  FMN <=> FAD. ATP + FMN <=> Diphosphate + FAD (R00161, EC 2.7.7.2). Catalysed by riboflavin kinase / FMN adenylyltransferase: YYK_04545.
  Adenylyl-[sulfur-carrier protein] <=> Thiocarboxy-[sulfur-carrier protein]. [Enzyme]-S-sulfanylcysteine + Adenylyl-[sulfur-carrier protein] + Reduced acceptor <=> AMP + Thiocarboxy-[sulfur-carrier protein] + [Enzyme]-cysteine + Acceptor (R07461, EC 2.8.1.4). Catalysed by tRNA uracil 4-sulfurtransferase: YYK_03465.
  4-Amino-5-hydroxymethyl-2-methylpyrimidine diphosphate + 2-(2-Carboxy-4-methylthiazol-5-yl)ethyl phosphate <=> Thiamin monophosphate. 4-Amino-5-hydroxymethyl-2-methylpyrimidine diphosphate + 2-(2-Carboxy-4-methylthiazol-5-yl)ethyl phosphate <=> Thiamin monophosphate + Diphosphate + CO2 (R10712, EC 2.5.1.3). Catalysed by thiamine-phosphate pyrophosphorylase: thiE.
  1,4-Dihydroxy-2-naphthoate + all-trans-Polyprenyl diphosphate <=> Demethylmenaquinol. all-trans-Polyprenyl diphosphate + 1,4-Dihydroxy-2-naphthoate <=> Demethylmenaquinol + Diphosphate + CO2 (R10757, EC 2.5.1.74). Catalysed by 1,4-dihydroxy-2-naphthoate polyprenyltransferase: YYK_07470.
  beta-D-Glucuronoside <=> D-Glucuronate. H2O + beta-D-Glucuronoside <=> D-Glucuronate + Alcohol (R01478, EC 3.2.1.31). Catalysed by beta-glucuronidase: YYK_04780.
  (GlcA)2 (GlcNAc)1 (S)1 <=> (GlcA)1 (GlcNAc)1 (S)1. G13040 + H2O <=> G09660 + D-Glucuronate (R07818, EC 3.2.1.31). Catalysed by beta-glucuronidase: YYK_04780.
  Nicotinate D-ribonucleotide <=> Deamino-NAD+. ATP + Nicotinate D-ribonucleotide <=> Diphosphate + Deamino-NAD+ (R03005, EC 2.7.7.1, 2.7.7.18). Catalysed by nicotinate-nucleotide adenylyltransferase: nadD (YYK_01595); HTH-type transcriptional regulator, transcriptional repressor of NAD biosynthesis genes: YYK_08495.
  Deamino-NAD+ <=> NAD+. ATP + Deamino-NAD+ + Ammonia <=> AMP + Diphosphate + NAD+ (R00189, EC 6.3.1.5). Catalysed by NAD+ synthase: nadE (YYK_07110).
  Oxaloacetate + Propanoyl-CoA <=> 2-Methylcitrate. 2-Methylcitrate + CoA <=> Propanoyl-CoA + Oxaloacetate + H2O (R00931, EC 2.3.3.5). Catalysed by 2-methylcitrate synthase: YYK_04960.
  (Z)-But-2-ene-1,2,3-tricarboxylate <=> (2S,3R)-3-Hydroxybutane-1,2,3-tricarboxylate. (2S,3R)-3-Hydroxybutane-1,2,3-tricarboxylate <=> (Z)-But-2-ene-1,2,3-tricarboxylate + H2O (R04425, EC 4.2.1.99). Catalysed by aconitate hydratase A / 2-methylisocitrate dehydratase: YYK_04965.
  L-Leucine <=> 4-Methyl-2-oxopentanoate. L-Leucine + 2-Oxoglutarate <=> 4-Methyl-2-oxopentanoate + L-Glutamate (R01090, EC 2.6.1.42). Catalysed by branched-chain amino acid aminotransferase: YYK_03430.
  Enzyme N6-(dihydrolipoyl)lysine <=> Enzyme N6-(lipoyl)lysine. Enzyme N6-(dihydrolipoyl)lysine + NAD+ <=> Enzyme N6-(lipoyl)lysine + NADH + H+ (R07618, EC 1.8.1.4). Catalysed by dihydrolipoyl dehydrogenase: YYK_07840.
  D-Fructose 6-phosphate <=> D-Mannose 6-phosphate. D-Mannose 6-phosphate <=> D-Fructose 6-phosphate (R00772, EC 5.3.1.8). Catalysed by mannose-6-phosphate isomerase: YYK_06765.
  Pyruvate <=> L-Alanine. L-Alanine + 2-Oxoglutarate <=> Pyruvate + L-Glutamate (R00258, EC 2.6.1.2). Catalysed by alanine-synthesizing transaminase: YYK_01505.
  Anthraniloyl-CoA <=> 2-Methylquinolin-4-ol. Anthraniloyl-CoA + 2 Malonyl-CoA <=> 2-Methylquinolin-4-ol + 3 CO2 + 3 CoA (R12049, EC 2.3.1.-). Catalysed by acyl carrier protein: YYK_00120, acpP (YYK_07705).
  2-Dehydropantoate <=> (R)-Pantoate. (R)-Pantoate + NADP+ <=> 2-Dehydropantoate + NADPH + H+ (R02472, EC 1.1.1.169). Catalysed by 2-dehydropantoate 2-reductase: YYK_05515.
  5,10-Methylenetetrahydrofolate <=> 5-Methyltetrahydrofolate. 5-Methyltetrahydrofolate + NAD+ <=> 5,10-Methylenetetrahydrofolate + NADH + H+ (R07168, EC 1.5.1.54). Catalysed by methylenetetrahydrofolate reductase (NADH): YYK_07575.
  2-Oxo-3-hydroxy-4-phosphobutanoate <=> O-Phospho-4-hydroxy-L-threonine. O-Phospho-4-hydroxy-L-threonine + 2-Oxoglutarate <=> 2-Oxo-3-hydroxy-4-phosphobutanoate + L-Glutamate (R05085, EC 2.6.1.52). Catalysed by phosphoserine aminotransferase: YYK_02955.
  Thiamin monophosphate <=> Thiamine. Thiamin monophosphate + H2O <=> Thiamine + Orthophosphate (R02135, EC 3.1.3.100). Catalysed by ribosome biogenesis GTPase / thiamine phosphate phosphatase: YYK_08605.
  Thiamine <=> Thiamin diphosphate. ATP + Thiamine <=> AMP + Thiamin diphosphate (R00619, EC 2.7.6.2). Catalysed by thiamine pyrophosphokinase: YYK_08595.
  L-Threonine <=> 2-Oxobutanoate. L-Threonine <=> 2-Oxobutanoate + Ammonia (R00996, EC 4.3.1.19). Catalysed by threonine dehydratase: YYK_08060.
  (Gal)1 (GlcNAc)2 (S)1 <=> (Gal)1 (GlcNAc)1 (S)1. G13074 + H2O <=> G01391 + N-Acetyl-D-glucosamine (R07809, EC 3.2.1.52). Catalysed by hexosaminidase: YYK_02770, YYK_08215.
  (Gal)1 (GlcNAc)2 (S)2 <=> (Gal)1 (GlcNAc)1 (S)1. G13073 + H2O <=> G01391 + N-Acetyl-D-glucosamine 6-sulfate (R07810, EC 3.2.1.52). Catalysed by hexosaminidase: YYK_02770, YYK_08215.
  N-Acetyl-D-mannosamine 6-phosphate <=> N-Acetylneuraminate 9-phosphate. N-Acetylneuraminate 9-phosphate + Orthophosphate <=> N-Acetyl-D-mannosamine 6-phosphate + Phosphoenolpyruvate + H2O (R04435, EC 2.5.1.56). Catalysed by N-acetylneuraminate synthase: YYK_02535.
  Ammonia <=> L-Glutamine. ATP + L-Glutamate + Ammonia <=> ADP + Orthophosphate + L-Glutamine (R00253, EC 6.3.1.2). Catalysed by glutamine synthetase: YYK_00700.
  O-Phospho-L-homoserine <=> L-Threonine. O-Phospho-L-homoserine + H2O <=> L-Threonine + Orthophosphate (R01466, EC 4.2.3.1). Catalysed by threonine synthase: YYK_01225.
  D-Galacturonate <=> D-Tagaturonate (R01983, EC 5.3.1.12). Catalysed by glucuronate isomerase: YYK_04765.
  L-Serine <=> Pyruvate. L-Serine <=> Pyruvate + Ammonia (R00220, EC 4.3.1.17, 4.3.1.19). Catalysed by L-serine dehydratase: YYK_09390, YYK_09395; threonine dehydratase: YYK_08060.
  Decaprenol phosphate + UDP-N-acetyl-D-glucosamine <=> GlcNAc-pyrophosphoryldecaprenol. UDP-N-acetyl-D-glucosamine + Decaprenol phosphate <=> UMP + GlcNAc-pyrophosphoryldecaprenol (R12075, EC 2.7.8.35). Catalysed by UDP-GlcNAc:undecaprenyl-phosphate/decaprenyl-phosphate GlcNAc-1-phosphate transferase: YYK_08025.
  1D-myo-Inositol 3-phosphate <=> myo-Inositol. 1D-myo-Inositol 3-phosphate + H2O <=> myo-Inositol + Orthophosphate (R01187, EC 3.1.3.25). Catalysed by myo-inositol-1(or 4)-monophosphatase: YYK_04525.
  Dihydrolipoylprotein <=> Lipoylprotein. Dihydrolipoylprotein + NAD+ <=> Lipoylprotein + NADH + H+ (R03815, EC 1.8.1.4). Catalysed by dihydrolipoyl dehydrogenase: YYK_07840.
  1-Acyl-sn-glycerol 3-phosphate <=> Phosphatidate. Phosphatidate + CoA <=> 1-Acyl-sn-glycerol 3-phosphate + Acyl-CoA (R02241, EC 2.3.1.51). Catalysed by 1-acyl-sn-glycerol-3-phosphate acyltransferase: YYK_02895.
  (S)-1-Pyrroline-5-carboxylate <=> L-Proline. L-Proline + NAD+ <=> (S)-1-Pyrroline-5-carboxylate + NADH + H+ (R01248, EC 1.5.1.2). Catalysed by pyrroline-5-carboxylate reductase: YYK_02425.
  alpha-D-Glucose 6-phosphate <=> D-Glucose 1-phosphate. D-Glucose 1-phosphate <=> alpha-D-Glucose 6-phosphate (R00959, EC 5.4.2.2). Catalysed by phosphoglucomutase: YYK_03050.
  Phosphatidate <=> CDP-diacylglycerol. CTP + Phosphatidate <=> Diphosphate + CDP-diacylglycerol (R01799, EC 2.7.7.41). Catalysed by phosphatidate cytidylyltransferase: YYK_08445.
  Dihydrolipoylprotein <=> Enzyme N6-(dihydrolipoyl)lysine. Dihydrolipoylprotein + Lipoyl-carrier protein E2 <=> Glycine cleavage system H + Enzyme N6-(dihydrolipoyl)lysine (R12432, EC 2.3.1.204). Catalysed by lipoyl-[GcvH]:protein N-lipoyltransferase: YYK_01325.
  L-Arogenate <=> L-Phenylalanine. L-Arogenate <=> L-Phenylalanine + H2O + CO2 (R00691, EC 4.2.1.51). Catalysed by prephenate dehydratase: YYK_02640.
  UDP-alpha-D-galactose <=> UDP-alpha-D-galactofuranose (R00505, EC 5.4.99.9). Catalysed by UDP-galactopyranose mutase: YYK_02660.
  D-Ribose 5-phosphate <=> 5-Phospho-alpha-D-ribose 1-diphosphate. ATP + D-Ribose 5-phosphate <=> AMP + 5-Phospho-alpha-D-ribose 1-diphosphate (R01049, EC 2.7.6.1). Catalysed by ribose-phosphate pyrophosphokinase: YYK_00100, YYK_04355.
  2-Oxoadipate <=> Glutaryl-CoA. 2-Oxoadipate + CoA + NAD+ <=> Glutaryl-CoA + CO2 + NADH + H+ (R01933, EC 1.2.1.-). Catalysed by dihydrolipoyl dehydrogenase: YYK_07840.
  Malonyl-[acyl-carrier protein] + Hexadecanoyl-[acp] <=> 3-Oxostearoyl-[acp]. Hexadecanoyl-[acp] + Malonyl-[acyl-carrier protein] <=> 3-Oxostearoyl-[acp] + Acyl-carrier protein + CO2 (R07762, EC 2.3.1.179). Catalysed by 3-oxoacyl-[acyl-carrier-protein] synthase II: YYK_07685.
  3-Oxostearoyl-[acp] <=> (3R)-3-Hydroxyoctadecanoyl-[acyl-carrier protein]. 3-Oxostearoyl-[acp] + NADPH + H+ <=> (3R)-3-Hydroxyoctadecanoyl-[acyl-carrier protein] + NADP+ (R07763, EC 1.1.1.100). Catalysed by 3-oxoacyl-[acyl-carrier protein] reductase: fabG.
  (3R)-3-Hydroxyoctadecanoyl-[acyl-carrier protein] <=> (2E)-Octadecenoyl-[acp]. (3R)-3-Hydroxyoctadecanoyl-[acyl-carrier protein] <=> (2E)-Octadecenoyl-[acp] + H2O (R07764, EC 2.3.1.-, 4.2.1.-). Catalysed by 3-hydroxyacyl-[acyl-carrier-protein] dehydratase: YYK_07675.
  (2E)-Octadecenoyl-[acp] <=> Octadecanoyl-[acyl-carrier protein]. (2E)-Octadecenoyl-[acp] + NADH + H+ <=> Octadecanoyl-[acyl-carrier protein] + NAD+ (R07765, EC 1.3.1.9). Catalysed by enoyl-[acyl-carrier protein] reductase II: YYK_07700.
  Octanoic acid <=> [Lipoyl-carrier protein E2]-N6-octanoyl-L-lysine. ATP + Octanoic acid + Lipoyl-carrier protein E2 <=> [Lipoyl-carrier protein E2]-N6-octanoyl-L-lysine + AMP + Diphosphate (R12429, EC 6.3.1.20). Catalysed by lipoate---protein ligase: YYK_07830.
  Retinol <=> Retinal. Retinol + NAD+ <=> Retinal + NADH + H+ (R02124, EC 1.1.1.1). Catalysed by alcohol dehydrogenase, propanol-preferring: YYK_01215.
  CoA <=> Acyl-carrier protein. CoA + Apo-[acyl-carrier protein] <=> Adenosine 3',5'-bisphosphate + Acyl-carrier protein (R01625, EC 2.7.8.7). Catalysed by holo-[acyl-carrier protein] synthase: acpS (YYK_07740).
  Propanoyl-CoA <=> Propanoyl phosphate. Propanoyl-CoA + Orthophosphate <=> Propanoyl phosphate + CoA (R00921, EC 2.3.1.8). Catalysed by phosphate acetyltransferase: eutD.
  L-Glutamate <=> L-Glutamine. L-Glutamine + H2O <=> L-Glutamate + Ammonia (R00256, EC 6.3.5.5). Catalysed by carbamoyl-phosphate synthase large subunit: carB; carbamoyl-phosphate synthase small subunit: YYK_03525.
  L-Glutamate <=> D-Glutamate (R00260, EC 5.1.1.3). Catalysed by glutamate racemase: YYK_07265.
  Pyridoxine <=> Pyridoxine phosphate. ATP + Pyridoxine <=> ADP + Pyridoxine phosphate (R01909, EC 2.7.1.35). Catalysed by pyridoxine kinase: YYK_01370, YYK_06630.
  Glycine <=> L-Threonine. L-Threonine <=> Glycine + Acetaldehyde (R00751, EC 4.1.2.48). Catalysed by threonine aldolase: YYK_03445.
  Ammonia <=> Carbamoyl phosphate. ATP + Ammonia + HCO3- <=> ADP + Carbamoyl phosphate + H2O (R00150, EC 2.7.2.2). Catalysed by carbamate kinase: YYK_02755.
  Acetyl phosphate <=> Acetate. Acetyl phosphate + H2O <=> Acetate + Orthophosphate (R00317, EC 3.6.1.7). Catalysed by acylphosphatase: YYK_07300.
  Pyruvate <=> Acetyl-CoA. Pyruvate + CoA + NAD+ <=> Acetyl-CoA + CO2 + NADH + H+ (R00209, EC 1.2.1.104). Catalysed by pyruvate dehydrogenase E1 component subunit alpha: YYK_07855; pyruvate dehydrogenase E1 component subunit beta: YYK_07850; dihydrolipoyl dehydrogenase: YYK_07840; pyruvate dehydrogenase E2 component (dihydrolipoyllysine-residue acetyltransferase): YYK_07845.
  Pyruvate <=> Acetyl-CoA. Acetyl-CoA + Formate <=> CoA + Pyruvate (R00212, EC 2.3.1.54). Catalysed by formate C-acetyltransferase: YYK_00865.
  Pyruvate <=> (S)-Lactate. (S)-Lactate + NAD+ <=> Pyruvate + NADH + H+ (R00703, EC 1.1.1.27). Catalysed by L-lactate dehydrogenase: ldh (YYK_04400).
  Pyruvate <=> L-Cysteine. L-Cysteine + H2O <=> Hydrogen sulfide + Pyruvate + Ammonia (R00782, EC 4.4.1.13). Catalysed by cysteine-S-conjugate beta-lyase: YYK_06540.
  L-Cystine <=> Thiocysteine. L-Cystine + H2O <=> Pyruvate + Ammonia + Thiocysteine (R02408, EC 4.4.1.13). Catalysed by cysteine-S-conjugate beta-lyase: YYK_06540.
  D-Alanine <=> D-Alanyl-D-alanine. ATP + 2 D-Alanine <=> ADP + Orthophosphate + D-Alanyl-D-alanine (R01150, EC 6.3.2.4). Catalysed by D-alanine-D-alanine ligase: ddl (YYK_05650).
  D-Alanine <=> O-D-Alanyl-poly(ribitol phosphate). ATP + D-Alanine + Poly(ribitol phosphate) <=> AMP + Diphosphate + O-D-Alanyl-poly(ribitol phosphate) (R02718, EC 6.1.1.13). Catalysed by D-alanine--poly(phosphoribitol) ligase subunit 1: YYK_02820; D-alanine--poly(phosphoribitol) ligase subunit 2: YYK_02830.
  L-Cysteine + [Enzyme]-cysteine <=> [Enzyme]-S-sulfanylcysteine. [Enzyme]-cysteine + L-Cysteine <=> [Enzyme]-S-sulfanylcysteine + L-Alanine (R07460, EC 2.8.1.7). Catalysed by cysteine desulfurase: YYK_03460, YYK_04360.
  Phosphoenolpyruvate <=> Pyruvate. Nucleoside triphosphate + Pyruvate <=> NDP + Phosphoenolpyruvate (R02320, EC 2.7.1.40). Catalysed by pyruvate kinase: YYK_02360.
  2-Oxoglutarate <=> Succinyl-CoA. 2-Oxoglutarate + CoA + NAD+ <=> Succinyl-CoA + CO2 + NADH + H+ (R08549, EC 1.2.1.105). Catalysed by dihydrolipoyl dehydrogenase: YYK_07840.
  2-Phenylacetamide <=> Phenylacetic acid. 2-Phenylacetamide + H2O <=> Phenylacetic acid + Ammonia (R02540, EC 3.5.1.4). Catalysed by amidase: YYK_01330.
  Mandelonitrile <=> Prunasin. Prunasin + H2O <=> Mandelonitrile + D-Glucose (R02558, EC 3.2.1.21). Catalysed by beta-glucosidase: YYK_09290, YYK_09300.
  Prunasin <=> Amygdalin. Prunasin + D-Glucose <=> Amygdalin + H2O (R02985, EC 3.2.1.21). Catalysed by beta-glucosidase: YYK_09290, YYK_09300.
  Quercetin <=> Isoquercitrin. Isoquercitrin + H2O <=> Quercetin + beta-D-Glucose (R13065, EC 3.2.1.21). Catalysed by beta-glucosidase: YYK_09290, YYK_09300.
  GTP <=> Guanosine 3'-diphosphate 5'-triphosphate. ATP + GTP <=> AMP + Guanosine 3'-diphosphate 5'-triphosphate (R00429, EC 2.7.6.5). Catalysed by GTP diphosphokinase / guanosine-3',5'-bis(diphosphate) 3'-diphosphatase: YYK_09060; GTP pyrophosphokinase: YYK_04345.
  Guanosine 3',5'-bis(diphosphate) <=> GDP. Guanosine 3',5'-bis(diphosphate) + H2O <=> GDP + Diphosphate (R00336, EC 3.1.7.2). Catalysed by GTP diphosphokinase / guanosine-3',5'-bis(diphosphate) 3'-diphosphatase: YYK_09060.
  GDP <=> GTP. GTP + Pyruvate <=> GDP + Phosphoenolpyruvate (R00430, EC 2.7.1.40). Catalysed by pyruvate kinase: YYK_02360.
  Guanine <=> GMP. GMP + Diphosphate <=> Guanine + 5-Phospho-alpha-D-ribose 1-diphosphate (R01229, EC 2.4.2.8). Catalysed by hypoxanthine phosphoribosyltransferase: YYK_00070.
  Xanthine <=> Xanthosine 5'-phosphate. Xanthosine 5'-phosphate + Diphosphate <=> Xanthine + 5-Phospho-alpha-D-ribose 1-diphosphate (R02142, EC 2.4.2.8). Catalysed by hypoxanthine phosphoribosyltransferase: YYK_00070.
  Xanthosine 5'-phosphate <=> Xanthosine. Xanthosine 5'-phosphate + H2O <=> Xanthosine + Orthophosphate (R02719, EC 3.1.3.5). Catalysed by 5'-nucleotidase: YYK_06440; 2',3'-cyclic-nucleotide 2'-phosphodiesterase / 3'-nucleotidase / 5'-nucleotidase: YYK_04070; 5'-nucleotidase / UDP-sugar diphosphatase: YYK_09160.
  Xanthosine <=> Xanthine. Xanthosine + Orthophosphate <=> Xanthine + alpha-D-Ribose 1-phosphate (R02297, EC 2.4.2.1). Catalysed by purine-nucleoside phosphorylase: YYK_06080; purine-nucleoside phosphorylase: deoD.
  dGTP <=> dGMP. dGTP + H2O <=> dGMP + Diphosphate (R01855, EC 3.6.1.-). Catalysed by XTP/dITP diphosphohydrolase: YYK_07260.
  dGTP <=> Deoxyguanosine. dGTP + H2O <=> Deoxyguanosine + Triphosphate (R01856, EC 3.1.5.1). Catalysed by dGTPase: YYK_01545.
